Latilactobacillus_curvatus_ELA214388_testmultiplegenomes (TheMEMOLab/SalmonMicrobialGenomeAtlas_SMGA): Streptomycin biosynthesis
Organism: Latilactobacillus curvatus
6 reactions and 7 genes.
The model file names no subsystems; reactions are grouped by the subsystem or pathway that their identifiers have in BiGG, VMH, KEGG or MetaCyc, so a group may be only a fragment of its pathway.

- ATP + D-Glucose <-> ADP + H+ + D-Glucose 6-phosphate in the cytosol. ATP D glucose 6 phosphotransferase (EC 2.7.1.1, 2.7.1.2), encoded by Latilactobacillus_curvatus_ELA214388__testmultiplegenomes.RAST.CDS.271.
- H2O + 1D-myo-Inositol 3-phosphate -> Phosphate + Myo-Inositol in the cytosol. 1D myo Inositol 3 phosphate phosphohydrolase (EC 3.1.3.25), encoded by Latilactobacillus_curvatus_ELA214388__testmultiplegenomes.RAST.CDS.832.
- D-Glucose 1-phosphate + DTTP -> Diphosphate + DTDPglucose in the cytosol. dTTP alpha D glucose 1 phosphate thymidylyltransferase (EC 2.7.7.24), encoded by Latilactobacillus_curvatus_ELA214388__testmultiplegenomes.RAST.CDS.22.
- DTDPglucose -> H2O + DTDP-4-dehydro-6-deoxy-D-glucose in the cytosol. dTDPglucose 4 6 hydro lyase (EC 4.2.1.46), encoded by Latilactobacillus_curvatus_ELA214388__testmultiplegenomes.RAST.CDS.2031 or Latilactobacillus_curvatus_ELA214388__testmultiplegenomes.RAST.CDS.24.
- DTDP-4-dehydro-6-deoxy-D-glucose <-> DTDP-4-dehydro-6-deoxy-L-mannose in the cytosol. dTDP 4 dehydro 6 deoxy D glucose 3 5 epimerase (EC 5.1.3.13), encoded by Latilactobacillus_curvatus_ELA214388__testmultiplegenomes.RAST.CDS.23.
- NADP+ + DTDP-L-rhamnose <-> H+ + NADPH + DTDP-4-dehydro-6-deoxy-L-mannose in the cytosol. dTDP 6 deoxy L mannose NADP plus 4 oxidoreductase (EC 1.1.1.133), encoded by Latilactobacillus_curvatus_ELA214388__testmultiplegenomes.RAST.CDS.27.

Genes: Latilactobacillus_curvatus_ELA214388__testmultiplegenomes.RAST.CDS.271, Latilactobacillus_curvatus_ELA214388__testmultiplegenomes.RAST.CDS.832, Latilactobacillus_curvatus_ELA214388__testmultiplegenomes.RAST.CDS.22, Latilactobacillus_curvatus_ELA214388__testmultiplegenomes.RAST.CDS.2031, Latilactobacillus_curvatus_ELA214388__testmultiplegenomes.RAST.CDS.24, Latilactobacillus_curvatus_ELA214388__testmultiplegenomes.RAST.CDS.23, Latilactobacillus_curvatus_ELA214388__testmultiplegenomes.RAST.CDS.27